SRR9205905.asm1 (Gibbons-Lab/2021_microbiome_course_data): Mannan Metabolism
Organism: an organism or community that the file does not name
7 reactions and 1 gene.
The model file names no subsystems; reactions are grouped by the subsystem or pathway that their identifiers have in BiGG, VMH, KEGG or MetaCyc, so a group may be only a fragment of its pathway.

- Galactomannan(n=4 repeat units mannose, alpha-1,4 man) + 3 H2O => D-Galactose + 3 D-Mannose in the cytosol. Hydrolysis of galactomannan, encoded by k141_59_18. MetaNetX MNXR99988.
- Galactomannan(n=6 repeat units mannose, alpha-1,4 man) + 5 H2O => 2 D-Galactose + 4 D-Mannose in the cytosol. Hydrolysis of galactomannan, encoded by k141_59_18. MetaNetX MNXR99990.
- Glucomannan (n=4 repeat units, glc beta-1,4 man) + 3 H2O => D-Glucose + 3 D-Mannose in the cytosol. Hydrolysis of glucomannan, encoded by k141_59_18. MetaNetX MNXR100181.
- Glucomannan (n=6 repeat units, glc beta-1,4 man) + 5 H2O => 2 D-Glucose + 4 D-Mannose in the cytosol. Hydrolysis of glucomannan, encoded by k141_59_18. MetaNetX MNXR100183.
- H2O + Mannotetraose => D-Mannose + Mannotriose (beta-1,4) in the cytosol. Mannase, encoded by k141_59_18. MetaNetX MNXR101388.
- H2O + Mannotriose (beta-1,4) => D-Mannose + Mannobiose (beta-1,4) in the cytosol. Mannase, encoded by k141_59_18. MetaNetX MNXR101387.
- H2O + Mannobiose (beta-1,4) => 2 D-Mannose in the cytosol. Mannase, encoded by k141_59_18. MetaNetX MNXR101386.